Path2Models BMID000000142463: Cysteine and methionine metabolism
Organism: Wolbachia endosymbiont of Drosophila simulans wHa
10 reactions and 5 genes.
The model assigns no subsystems; reactions are grouped by the KEGG pathway of their KEGG reaction, so a group may be only a fragment of its pathway. Arrows are two-way because the pipeline did not curate directions.

reaction | equation | compartment | EC | gene rule | PMID
MNXR861_i: ATP:L-aspartate 4-phosphotransferase | ATP + L-aspartate(1-) ⇌ 4-phosphonato-L-aspartic acid(2-) + ADP | intracellular | 2.7.2.4 | wHa_08020 | -
MNXR832_i: L-Aspartate-4-semialdehyde:NADP+ oxidoreductase (phosphorylating) | H(+) + 4-phosphonato-L-aspartic acid(2-) + NADPH ⇌ L-aspartate 4-semialdehyde + NADP(+) + phosphate | intracellular | 1.2.1.11 | wHa_07970 | -
MNXR1361_i: L-cystathionine L-homocysteine-lyase (deaminating; pyruvate-forming) | H2O + L-cystathionine dizwitterion ⇌ homocysteine zwitterion + NH4(+) + pyruvate | intracellular | 4.4.1.8 | wHa_07780 | -
MNXR1351_i: L-Cystine L-Cysteine-lyase (deaminating) | H2O + L-cystine zwitterion ⇌ NH4(+) + pyruvate + 3-disulfanyl-L-alanine zwitterion | intracellular | 4.4.1.1, 4.4.1.8 | wHa_07780 | -
MNXR32753_i: L-Cysteine hydrogen-sulfide-lyase (deaminating; pyruvate-forming) | H2O + L-cysteine zwitterion ⇌ H(+) + NH4(+) + pyruvate + hydrogen sulfide | intracellular | 4.1.99.1, 4.4.1.1, 4.4.1.8 | wHa_07780 | -
MNXR3487_i: ATP:L-methionine S-adenosyltransferase | H2O + ATP + L-methionine zwitterion ⇌ diphosphate(3-) + S-adenosyl-L-methionine + phosphate | intracellular | 2.5.1.6 | wHa_00560 | -
MNXR31786_i: L-cysteate:2-oxoglutarate aminotransferase | 2-oxoglutarate + L-cysteate(1-) ⇌ 3-sulfonatopyruvate(2-) + L-glutamate | intracellular | 2.6.1.1 | wHa_08620 | -
MNXR54915_i: 3-sulfino-L-alanine:2-oxoglutarate aminotransferase | 2-oxoglutarate + 3-sulfino-L-alanine ⇌ 3-sulfinyl-pyruvate + L-glutamate | intracellular | 2.6.1.-, 2.6.1.1 | wHa_08620 | -
MNXR30967_i: L-Cysteine:2-oxoglutarate aminotransferase | 2-oxoglutarate + L-cysteine zwitterion ⇌ 3-mercaptopyruvate + L-glutamate | intracellular | 2.6.1.1, 2.6.1.3 | wHa_08620 | -
MNXR1357_i: L-cysteine:2-oxoglutarate aminotransferase | 2-oxoglutarate + L-cysteine zwitterion ⇌ 3-mercaptopyruvate + glutamate(1-) | intracellular | 2.6.1.1 | wHa_08620 | -